Flavonoid, isoflavonoid, and polyphenol metabolism in Escherichia coli KTE17
Subsystem of AGORA2 Escherichia coli KTE17, a genome-scale metabolic model of Escherichia coli KTE17, version 2.01. It holds 24 reactions and 22 genes.

reaction | equation | compartment | EC | gene rule | PMID
S-Adenosyl-L-methionine:zymosterol C-methyltransferase | S-Adenosyl-L-methionine + zymosterol <-> S-Adenosyl-L-homocysteine + Fecosterol + H+ | cytosol | - | WP_000816232.1 or WE1_RS06340 | -
S-Adenosyl-L-methionine: Cycloartenol Methyltransferase | S-Adenosyl-L-methionine + Cycloartenol <-> 24-Methylenecycloartanol + S-Adenosyl-L-homocysteine + H+ | cytosol | - | WE1_RS06340 or WP_000816232.1 | -
S-Adenosyl-L-methionine:cytochrome-c-L-lysine N6-methyltransferase | Protein N6,N6-dimethyl-L-lysine + S-Adenosyl-L-methionine <-> Protein N6,N6,N6-trimethyl-L-lysine + S-Adenosyl-L-homocysteine | cytosol | - | WE1_RS09385 | -
S-Adenosyl-L-methionine:calmodulin-L-lysine N6-methyltransferase | S-Adenosyl-L-methionine + Calmodulin L-lysine <-> S-Adenosyl-L-homocysteine + Calmodulin N6-methyl-L-lysine + H+ | cytosol | - | WE1_RS09385 | -
S-adenosyl-L-methionine:16-methoxy-2,3-dihydro-3-hydroxytabersonine N-methyltransferase | 16-Methoxy-2,3-dihydro-3-hydroxytabersonine + S-Adenosyl-L-methionine <-> S-Adenosyl-L-homocysteine + Deacetoxyvindoline + H+ | cytosol | - | WP_000805472.1 or WE1_RS19015 | -
S-Adenosyl-L-methionine:5,7,4-trihydroxyflavone 4-O-methyltransferase | S-Adenosyl-L-methionine + Apigenin <-> Acacetin + S-Adenosyl-L-homocysteine + H+ | cytosol | - | WP_000098896.1 or WE1_RS12355 | -
hydroxycinnamoyl-CoA:anthocyanidin 3,5-diglucoside 5-O-glucoside-6-O-hydroxycinnamoyltransferase | Caffeoyl-CoA + Pelargonidin 3,5-di-beta-D-glucoside <-> CoA + H+ + Pelargonidin 3-glucoside 5-caffeoylglucoside | cytosol | - | WE1_RS01795 | -
hydroxycinnamoyl-CoA:anthocyanidin 3,5-diglucoside 5-O-glucoside-6-O-hydroxycinnamoyltransferase | Caffeoyl-CoA + Delphinidin 3,5-diglucoside <-> CoA + Delphinidin 3-glucoside 5-caffoyl-glucoside + H+ | cytosol | - | WE1_RS01795 | -
hydroxycinnamoyl-CoA:anthocyanidin 3,5-diglucoside 5-O-glucoside-6-O-hydroxycinnamoyltransferase | 4-coumaroyl-CoA(4-) + Pelargonidin 3,5-di-beta-D-glucoside <-> Pelargonidin 3-O-beta-D-glucoside 5-O-(6-coumaroyl-beta-D-glucoside) + CoA | cytosol | - | WE1_RS01795 | -
hydroxycinnamoyl-CoA:anthocyanidin 3,5-diglucoside 5-O-glucoside-6-O-hydroxycinnamoyltransferase | 4-coumaroyl-CoA(4-) + Delphinidin 3,5-diglucoside <-> Delphinidin 3-O-beta-D-glucoside 5-O-(6-coumaroyl-beta-D-glucoside) + CoA | cytosol | - | WE1_RS01795 | -
hydroxycinnamoyl-CoA:anthocyanidin 3,5-diglucoside 5-O-glucoside-6-O-hydroxycinnamoyltransferase | Caffeoyl-CoA + Cyanin <-> Cyanidin 3-glucoside 5-caffeoylglucoside + CoA + H+ | cytosol | - | WE1_RS01795 | -
hydroxycinnamoyl-CoA:anthocyanidin 3,5-diglucoside 5-O-glucoside-6-O-hydroxycinnamoyltransferase | 4-coumaroyl-CoA(4-) + Cyanin <-> Cyanidin 3-O-beta-D-glucoside 5-O-(6-coumaroyl-beta-D-glucoside) + CoA | cytosol | - | WE1_RS01795 | -
Kievitone-hydrate hydro-lyase | Kievitone hydrate <-> H2O + Kievitone | cytosol | - | WE1_RS13700 | -
4-Methylumbelliferyl-acetate acylhydrolase | 4-Methylumbelliferyl acetate + H2O <-> Acetate + H+ + Hymecromone | cytosol | - | WE1_RS17490 or WP_001524183.1 | -
Malonyl-CoA:anthranilate N-malonyltransferase | anthranilate + Malonyl-CoA <-> CoA + N-Malonylanthranilate | cytosol | - | WP_001186656.1 or WE1_RS18845 | -
(R)-mandelate:NAD+ 2-oxidoreductase | NAD+ + (R)-Mandelate <-> Benzoylformate + H+ + NADH | cytosol | - | WP_001289165.1 or WP_000799949.1 or WE1_RS03335 | -
quercetin:oxygen 2,3-oxidoreductase (decyclizing) | O2 + Quercetin <-> 2-Protocatechoylphloroglucinolcarboxylate + carbon monoxide | cytosol | - | WP_000639815.1 | -
Raucaffricine beta-D-glucohydrolase | H2O + Raucaffricine <-> D-glucose + Vomilenine | cytosol | - | WP_001579608.1 | -
(R)-(+)-Citronellal:NAD+ Oxidoreductase | H2O + NAD+ + (R)-(+)-Citronellal <-> Citronellate + 2 H+ + NADH | cytosol | - | WP_001289165.1 or WP_000799949.1 or WE1_RS03335 | -
(S)-(-)-Citronellal:NAD+ Oxidoreductase | H2O + NAD+ + (S)-3,7-Dimethyloct-6-enal <-> Citronellate + 2 H+ + NADH | cytosol | - | WE1_RS03335 or WP_000799949.1 or WP_001289165.1 | -
thiomorpholine-3-carboxylate:NADP+ 5,6-oxidoreductase | NADP+ + Thiomorpholine 3-carboxylate <-> 3,4-Dehydrothiomorpholine-3-carboxylate + H+ + NADPH | cytosol | - | WP_001179444.1 or WE1_RS15490 | -
thiomorpholine-3-carboxylate:NAD+ 5,6-oxidoreductase | NAD+ + Thiomorpholine 3-carboxylate <-> 3,4-Dehydrothiomorpholine-3-carboxylate + H+ + NADH | cytosol | - | WP_001179444.1 or WE1_RS15490 | -
violaxanthin-neoxanthin isomerase (epoxide-opening) | Violaxanthin <-> Neoxanthin | cytosol | - | WE1_RS19740 or WE1_RS16365 | -
violaxanthin-neoxanthin isomerase (epoxide-opening) | 9-cis-Neoxanthin <-> 9-cis-Violaxanthin | cytosol | - | WE1_RS19740 or WE1_RS16365 | -

Genes: WP_000816232.1, WE1_RS06340, WE1_RS09385, WE1_RS01795, WE1_RS13700, WE1_RS17490, WP_001524183.1, WP_001186656.1, WE1_RS18845, WP_000805472.1, WE1_RS19015, WP_001289165.1, WP_000799949.1, WE1_RS03335, WP_000639815.1, WP_001579608.1, WP_000098896.1, WE1_RS12355, WP_001179444.1, WE1_RS15490, WE1_RS19740, WE1_RS16365